Cardiolipin Biosynthesis CL(i-12:0/i-13:0/18:0/24:0) (SMP0557289)

Organism: Bos taurus
Category: Metabolite Pathway / Metabolic
Propagated by homology from SMP0381899

Summary:
Cardiolipin (CL) is an important component of the inner mitochondrial membrane where it constitutes about 20% of the total lipid composition. It is essential for the optimal function of numerous enzymes that are involved in mitochondrial energy metabolism (Wikipedia). Cardiolipin biosynthesis occurs mainly in the mitochondria, but there also exists an alternative synthesis route for CDP-diacylglycerol that takes place in the endoplasmic reticulum. This second route may supplement this pathway. All membrane-localized enzymes are coloured dark green in the image. First, dihydroxyacetone phosphate (or glycerone phosphate) from glycolysis is used by the cytosolic enzyme glycerol-3-phosphate dehydrogenase [NAD(+)] to synthesize sn-glycerol 3-phosphate. Second, the mitochondrial outer membrane enzyme glycerol-3-phosphate acyltransferase esterifies an acyl-group to the sn-1 position of sn-glycerol 3-phosphate to form 1-acyl-sn-glycerol 3-phosphate (lysophosphatidic acid or LPA). Third, the enzyme 1-acyl-sn-glycerol-3-phosphate acyltransferase converts LPA into phosphatidic acid (PA or 1,2-diacyl-sn-glycerol 3-phosphate) by esterifying an acyl-group to the sn-2 position of the glycerol backbone. PA is then transferred to the inner mitochondrial membrane to continue cardiolipin synthesis. Fourth, magnesium-dependent phosphatidate cytidylyltransferase catalyzes the conversion of PA into CDP-diacylglycerol. Fifth, CDP-diacylglycerol--glycerol-3-phosphate 3-phosphatidyltransferase synthesizes phosphatidylglycerophosphate (PGP). Sixth, phosphatidylglycerophosphatase and protein-tyrosine phosphatase dephosphorylates PGP to form phosphatidylglycerol (PG). Last, cardiolipin synthase catalyzes the synthesis of cardiolipin by transferring a phosphatidyl group from a second CDP-diacylglycerol to PG. It requires a divalent metal cation cofactor.

Reactions among these elements:
1. Dihydroxyacetone phosphate + NADH => Glycerol 3-phosphate + NAD; catalyst: Glycerol-3-phosphate dehydrogenase [NAD(+)], cytoplasmic (GPD1)
2. Isododecanoyl-CoA + Glycerol 3-phosphate => Coenzyme A + LysoPA(i-12:0/0:0); catalyst: Glycerol-3-phosphate acyltransferase
3. LysoPA(i-12:0/0:0) + Isotridecanoyl-CoA => PA(i-12:0/i-13:0) + Coenzyme A; catalyst: 1-Acyl-sn-glycerol-3-phosphate acyltransferase epsilon
4. Cytidine triphosphate + PA(i-12:0/i-13:0) => Pyrophosphate + CDP-DG(i-12:0/i-13:0); catalyst: Phosphatidate cytidylyltransferase 2
5. CDP-DG(i-12:0/i-13:0) + Glycerol 3-phosphate => PGP(i-12:0/i-13:0) + Cytidine monophosphate; catalyst: CDP-diacylglycerol--glycerol-3-phosphate 3-phosphatidyltransferase, mitochondrial

Proteins:
Glycerol-3-phosphate dehydrogenase [NAD(+)], cytoplasmic (GPD1, Q5EA88); Glycerol-3-phosphate dehydrogenase [NAD(+)], cytoplasmic (GPD1, Q2HJE6); Phosphatidate cytidylyltransferase 2 (CDS2, A0JNC1); CDP-diacylglycerol--glycerol-3-phosphate 3-phosphatidyltransferase, mitochondrial (PGS1, Q2KJ28); Glycerol-3-phosphate acyltransferase; 1-Acyl-sn-glycerol-3-phosphate acyltransferase epsilon; Phosphatidylglycerophosphatase and protein-tyrosine phosphatase 1; Cardiolipin synthase

Genes in the diagram:
GPAM, AGPAT4, PTPMT1, CRLS1

Metabolites:
CDP-DG(18:0/24:0); CDP-DG(i-12:0/i-13:0); Coenzyme A; Cytidine monophosphate; Cytidine triphosphate; Dihydroxyacetone phosphate; Glycerol 3-phosphate; Hydrogen Ion; Isododecanoyl-CoA; Isotridecanoyl-CoA; LysoPA(i-12:0/0:0); NAD; NADH; PA(i-12:0/i-13:0); PG(16:0/16:0); PGP(i-12:0/i-13:0); Phosphate; Pyrophosphate; Water

References:
PMID 16305752, PMID 16276094, PMID 19393038